Path2Models BMID000000140244: D-Arginine and D-ornithine metabolism
Organism: Rhodobacter sphaeroides (strain KD131 / KCTC 12085)
3 reactions and 2 genes.
The model assigns no subsystems; reactions are grouped by the KEGG pathway of their KEGG reaction, so a group may be only a fragment of its pathway. Arrows are two-way because the pipeline did not curate directions.

1. D-Arginine:2-oxoglutarate aminotransferase (MNXR15203_i), EC 2.6.1.21
   D-argininium(1+) + a 2-oxocarboxylate <-> 5-guanidino-2-oxopentanoate + a D-amino acid  (intracellular)
   Genes: RSKD131_0068 or RSKD131_3621

2. D-Ornithine:2-oxoglutarate aminotransferase (MNXR15056_i), EC 2.6.1.21
   D-ornithinium(1+) + a 2-oxocarboxylate <-> 5-amino-2-oxopentanoic acid zwitterion + a D-amino acid  (intracellular)
   Genes: RSKD131_0068 or RSKD131_3621

3. D-Ornithine:oxygen oxidoreductase (deaminating) (MNXR1771_i), EC 1.4.3.3
   NH4(+) + 5-amino-2-oxopentanoic acid zwitterion + hydrogen peroxide <-> D-ornithinium(1+) + H2O + dioxygen  (intracellular)
   Genes: RSKD131_0068 or RSKD131_3621